Model Exported from COBRA Toolbox (hongzhonglu/yeast_GEM_multi_omics_analysis): Fatty acid ester pathway
Organism: Saccharomyces cerevisiae S288C
20 reactions and 21 genes.

reaction | equation | compartment | EC | gene rule | PMID
r_4629: alcohol acyltransferase (hexanoyl-CoA) | ethanol + hexanoyl-CoA <=> CoA + ethyl hexanoate | cytoplasm | - | EHT1 or EEB1 | -
r_4630: alcohol acyltransferase (octanoyl-CoA) | ethanol + octanoyl-CoA <=> CoA + ethyl octanoate | cytoplasm | - | EHT1 or EEB1 | -
r_4631: alcohol acyltransferase (butyryl-CoA) | ethanol + butanoyl-CoA <=> CoA + ethyl butanoate | cytoplasm | - | EHT1 or EEB1 | -
r_4633: alcohol acyltransferase (decanoyl-CoA) | ethanol + decanoyl-CoA <=> CoA + ethyl decanoate | cytoplasm | - | EHT1 or EEB1 | -
r_4651: pyruvate decarboxylase (aldedyde-forming) | 2-oxobutanoate + H+ => CO2 + propanal | cytoplasm | - | PDC6 or PDC1 or PDC5 | -
r_4652: aldehyde dehydrogenase (1-propanol, NAD) | H+ + NADH + propanal => NAD + propanol | cytoplasm | - | ADH5 or SFA1 or ADH1 | -
r_4654: aldehyde dehydrogenase (1-propanol, NADP) | H+ + NADPH + propanal => NADP(+) + propanol | cytoplasm | - | ADH7 or YPR1 or ADH6 | -
r_4678: aldehyde dehydrogenase | H2O + NAD + propanal <=> H+ + NADH + propionate | cytoplasm | - | ALD2 or ALD3 or ALD4 | -
r_4653: aldehyde dehydrogenase (1-propanol, NAD) | H+ + NADH + propanal => NAD + propanol | cytoplasm | - | ADH4 or ADH3 | -
r_4661: aldehyde dehydrogenase (methionol, NAD) | H+ + NADH + methional => NAD + methionol | cytoplasm | - | ADH5 or SFA1 or ADH1 | -
r_4662: aldehyde dehydrogenase (methionol, NAD) | H+ + NADH + methional => NAD + methionol | cytoplasm | - | ADH4 or ADH3 | -
r_4663: aldehyde dehydrogenase (methionol, NADP) | H+ + NADPH + methional => NADP(+) + methionol | cytoplasm | - | ADH7 or YPR1 or ADH6 | -
r_4669: pyruvate decarboxylase (hydroxy-phenyl) | 3-(4-hydroxyphenyl)pyruvate + H+ => CO2 + (4-hydroxyphenyl)acetaldehyde | cytoplasm | - | PDC6 or PDC1 or PDC5 | -
r_4670: aldehyde dehydrogenase (tyrosol, NAD) | H+ + NADH + (4-hydroxyphenyl)acetaldehyde => NAD + tyrosol | cytoplasm | - | ADH5 or SFA1 or ADH1 | -
r_4672: aldehyde dehydrogenase (tyrosol, NADP) | H+ + NADPH + (4-hydroxyphenyl)acetaldehyde => NADP(+) + tyrosol | cytoplasm | - | ADH7 or YPR1 or ADH6 | -
r_4671: aldehyde dehydrogenase (tyrosol, NAD) | H+ + NADH + (4-hydroxyphenyl)acetaldehyde => NAD + tyrosol | cytoplasm | - | ADH4 or ADH3 | -
r_4679: short-chain-fatty-acid-CoA ligase (propionate) | ATP + CoA + propionate <=> AMP + diphosphate + propionyl-CoA | cytoplasm | - | FAA1 or FAA2 or FAA3 or FAA4 | -
r_4680: alcohol acyltransferase (propionyl-CoA) | ethanol + propionyl-CoA <=> CoA + ethyl propionate | cytoplasm | - | EHT1 or EEB1 | -
r_4718: isobutyraldehyde dehydrogenase, c | H2O + isobutyraldehyde + NAD <=> 2 H+ + NADH + isobutyrate | cytoplasm | - | ALD4 or ALD6 | -
r_4719: 2-methylbutanal dehydrogenase, c | 2-methylbutanal + H2O + NAD <=> 2 H+ + NADH + 2-methylbutyrate | cytoplasm | - | ALD4 or ALD6 | -